Toluene degradation in an organism or community that the file does not name
Subsystem of kegg_model (ArnaudBelcour/kegg2bipartitegraph), a genome-scale metabolic model of an organism or community that the file does not name. It holds 51 reactions and 49 genes.

- 2,4-Dichlorotoluene + NADH + Oxygen + H+ -> 4,6-Dichloro-3-methyl-cis-1,2-dihydroxycyclohexa-3,5-diene + NAD+ in the cytosol. R09201, no gene assigned.
- 4,6-Dichloro-3-methyl-cis-1,2-dihydroxycyclohexa-3,5-diene + NAD+ -> 4,6-Dichloro-3-methylcatechol + NADH + H+ in the cytosol. R09213, no gene assigned.
- 4,6-Dichloro-3-methylcatechol + Oxygen -> 3,5-Dichloro-2-methylmuconate in the cytosol. 4,6-dichloro-3-methylcatechol dioxygenase, no gene assigned.
- 3,5-Dichloro-2-methylmuconate -> 3,5-Dichloro-2-methylmuconolactone in the cytosol. chloromuconate chloromuconate, encoded by K01860.
- 3,5-Dichloro-2-methylmuconolactone -> 3-Chloro-2-methyldienelactone + Hydrochloric acid in the cytosol. chloromuconate cycloisomerase, encoded by K01860.
- 3-Chloro-2-methyldienelactone + H2O -> 3-Chloro-2-methylmaleylacetate in the cytosol. dienelactone hydrolase, encoded by K01061.
- 3,5-Dichloro-2-methylmuconate -> 2-Chloro-5-methyl-cis-dienelactone + Hydrochloric acid in the cytosol. chloromuconate cycloisomerase, encoded by K01860.
- 2-Chloro-5-methyl-cis-dienelactone + H2O -> 2-Chloro-5-methylmaleylacetate in the cytosol. dienelactone hydrolase, encoded by K01061.
- 2-Chloro-5-methylmaleylacetate + NADH + H+ -> 5-Methylmaleylacetate + NAD+ + Hydrochloric acid in the cytosol. maleylacetate reductase, encoded by K00217.
- 5-Methylmaleylacetate + NADH + H+ -> 2-Methyl-3-oxoadipate + NAD+ in the cytosol. maleylacetate reductase, encoded by K00217.
- Benzyl alcohol + 2 Oxidized ferredoxin + H2O -> Toluene + Oxygen + 2 Reduced ferredoxin + 2 H+ in the cytosol. toluene,ferredoxin:oxygen oxidoreductase (methyl-hydroxylating);, encoded by K15757 or K15758 or K15760 or K15761 or K15762 or K15763 or K15764 or K15765.
- Toluene + Fumarate -> Benzylsuccinate in the cytosol. benzylsuccinate fumarate-lyase, encoded by K07540 or K29040 or K29041.
- Benzylsuccinate + Succinyl-CoA -> Benzylsuccinyl-CoA + Succinate in the cytosol. rxn03868, encoded by K07543 or K07544.
- Benzylsuccinyl-CoA + 2 Electron-transferring flavoprotein -> E-Phenylitaconyl-CoA + 2 Reduced electron-transferring flavoprotein in the cytosol. (R)-benzylsuccinyl-CoA:electron transfer flavoprotein oxidoreductase, encoded by K07545.
- E-Phenylitaconyl-CoA + H2O -> (2S)-[(R)-Hydroxy(phenyl)methyl]succinyl-CoA in the cytosol. (R,S)-2-(alpha-hydroxybenzyl)succinyl-CoA hydro-lyase, encoded by K07546.
- (2S)-[(R)-Hydroxy(phenyl)methyl]succinyl-CoA + NAD+ -> (S)-2-Benzoylsuccinyl-CoA + NADH + H+ in the cytosol. (2S)-[(R)-hydroxy(phenyl)methyl]succinyl-CoA:NAD+ oxidoreductase, encoded by K07547 or K07548.
- (S)-2-Benzoylsuccinyl-CoA + CoA -> Benzoyl-CoA + Succinyl-CoA in the cytosol. rxn03867, encoded by K07549 or K07550.
- Toluene + Oxygen + NADPH + H+ -> 3-Cresol + NADP+ + H2O in the cytosol. toluene,NADPH:oxogen oxidoreductase (3-hydroxylating), encoded by K15760 or K15761 or K15762 or K15763 or K15764 or K15765.
- 3-Cresol + Oxygen + NADH + H+ -> 3-Hydroxybenzyl alcohol + NAD+ + H2O in the cytosol. rxn07480, no gene assigned.
- 3-Hydroxybenzyl alcohol + NADP+ -> 3-Hydroxybenzaldehyde + NADPH + H+ in the cytosol. 3-hydroxybenzyl-alcohol:NADP+ oxidoreductase, no gene assigned.
- 3-Hydroxybenzaldehyde + NADP+ + H2O -> 3-Hydroxybenzoate + NADPH + H+ in the cytosol. 3-hydroxybenzaldehyde:NADP+ oxidoreductase, no gene assigned.
- 3-Hydroxybenzaldehyde + NAD+ + H2O -> 3-Hydroxybenzoate + NADH + H+ in the cytosol. 3-hydroxybenzaldehyde:NAD+ oxidoreductase, encoded by K00141.
- 3-Cresol + Oxygen + NADPH + H+ -> 2,3-Dihydroxytoluene + NADP+ + H2O in the cytosol. 3-cresol,NADPH:oxogen oxidoreductase (2-hydroxylating), encoded by K03380.
- Toluene + Oxygen + NADH + H+ -> Toluene-cis-dihydrodiol + NAD+ in the cytosol. toluene,NADH:oxygen oxidoreductase (1,2-hydroxylating), encoded by K03268 or K16268 or K18089 or K18090.
- Toluene-cis-dihydrodiol + NAD+ -> 2,3-Dihydroxytoluene + NADH + H+ in the cytosol. toluene-cis-1,2-dihydrodiol:NAD+ oxidoreductase, encoded by K16269.
- Toluene + NADH + H+ + Oxygen -> 4-Cresol + NAD+ + H2O in the cytosol. toluene,NADH:oxygen oxidoreductase (4-hydroxylating), encoded by K15760 or K15761 or K15762 or K15763 or K15764 or K15765.
- 4-Cresol + 4 Oxidized azurin + H2O -> 4-Hydroxybenzaldehyde + 4 Reduced azurin + 4 H+ in the cytosol. 4-methylphenol:oxidized azurin oxidoreductase (methyl-hydroxylating), encoded by K05797 or K20200.
- 4-Hydroxybenzaldehyde + NAD+ + H2O -> 4-Hydroxybenzoate + NADH + H+ in the cytosol. 4-hydroxybenzaldehyde:NAD+ oxidoreductase, encoded by K00141.
- 4-Hydroxybenzaldehyde + NADP+ + H2O -> 4-Hydroxybenzoate + NADPH + H+ in the cytosol. 4-hydroxybenzaldehyde:NADP+ oxidoreductase, encoded by K20199.
- Toluene + Oxygen + NADH + H+ -> o-Cresol + NAD+ + H2O in the cytosol. toluene,NADH:oxygen oxidoreductase (2,3-dihydroxylating), encoded by K16242 or K16243 or K16244 or K16245 or K16246 or K16249.
- o-Cresol + Oxygen + NADH + H+ -> 2,3-Dihydroxytoluene + NAD+ + H2O in the cytosol. o-cresol,NADH:oxygen oxidoreductase (2,3-dihydroxylating), encoded by K16242 or K16243 or K16244 or K16245 or K16246 or K16249.
- 4-Methylmuconolactone -> 3-Methyl-cis,cis-hexadienedioate in the cytosol. 4-methylmuconolactone lyase (decyclizing), encoded by K01856.
- 3-Methyl-cis,cis-hexadienedioate -> 3-Methylmuconolactone in the cytosol. muconate cycloisomerase, encoded by K01856.
- 3-Methylmuconolactone -> 4-Methyl-3-oxoadipate-enol-lactone in the cytosol. 3-methyl-5-oxo-2,5-dihydrofuran-2-acetate delta3-delat2-isomerase, no gene assigned.
- 4-Methyl-3-oxoadipate-enol-lactone + H2O -> 4-Methyl-3-oxoadipate in the cytosol. R09226, no gene assigned.
- 4-Methylmuconolactone -> 3-Methylmuconolactone in the cytosol. 4-carboxymethyl-4-methylbut-2-en-1,4-olide methylmutase, encoded by K29042.
- Toluene-4-sulfonate + Oxygen + NADH + H+ -> 4-Sulfobenzyl alcohol + NAD+ + H2O in the cytosol. rxn03593, encoded by K15768 or K15769.
- 4-Sulfobenzyl alcohol + NAD+ -> 4-Sulfobenzaldehyde + NADH + H+ in the cytosol. 4-(hydroxymethyl)benzenesulfonate:NAD+ oxidoreductase, encoded by K19629.
- 4-Sulfobenzaldehyde + NAD+ + H2O -> 4-Sulfobenzoate + NADH + H+ in the cytosol. 4-formylbenzenesulfonate:NAD+ oxidoreductase, encoded by K19630.
- 4-Sulfobenzoate + Oxygen + NADH + H+ -> 3,4-Dihydroxybenzoate + Sulfite + NAD+ in the cytosol. 4-sulfobenzoate,NADH:oxygen oxidoreductase (3,4-hydroxylating, sulfite-forming), no gene assigned.
- Benzyl alcohol + NAD+ -> Benzaldehyde + NADH + H+ in the cytosol. benzyl alcohol:NAD+ oxidoreductase, encoded by K00055.
- Benzaldehyde + NADP+ + H2O -> Benzoate + NADPH + H+ in the cytosol. benzaldehyde:NADP+ oxidoreductase, no gene assigned.
- Benzaldehyde + NAD+ + H2O -> Benzoate + NADH + H+ in the cytosol. benzaldehyde:NAD+ oxidoreductase, encoded by K00141.
- 2,4-Dimethylphenol + 4 Oxidized azurin + H2O -> 4-Hydroxy-3-methylbenzaldehyde + 4 Reduced azurin + 4 H+ in the cytosol. 2,4-dimethylphenol:oxidized azurin oxidoreductase (methyl-hydroxylating), encoded by K05797 or K20200.
- 4-Hydroxy-3-methylbenzaldehyde + NADP+ + H2O -> 4-Hydroxy-3-methylbenzoate + NADPH + H+ in the cytosol. 4-hydroxy-3-methylbenzaldehyde:NADP+ oxidoreductase, encoded by K20199.
- 4-Hydroxy-3-methylbenzoate -> 4-Hydroxyisophthalate in the cytosol. R11196, no gene assigned.
- 4-Hydroxyisophthalate + Oxygen + NADH + H+ -> 3,4-Dihydroxybenzoate + H2O + NAD+ + CO2 in the cytosol. R11197, encoded by K20218.
- 4-Hydroxyisophthalate + Oxygen + NADPH + H+ -> 3,4-Dihydroxybenzoate + H2O + NADP+ + CO2 in the cytosol. R11198, encoded by K20218.
- Toluene-4-sulfonate + Oxygen -> 4-Cresol + Sulfate in the cytosol. rxn07478, no gene assigned.
- Toluene-4-sulfonate + Oxygen + NADH + H+ -> 4-Methylcatechol + Sulfite + NAD+ in the cytosol. toluene-4-sulfonate,NADH:oxygen oxidoreductase (3,4-hydroxylating, sulfite-forming), encoded by K15766 or K15767.
- 4-Methylcatechol + Oxygen -> 3-Methyl-cis,cis-hexadienedioate in the cytosol. 4-methylcatechol:oxygen 1,2-oxidoreductase(decyclizing), encoded by K03381.